Phosphatidylcholine Biosynthesis PC(16:1(9Z)/24:1(15Z)) (SMP0014360, PW015231)

Organism: Homo sapiens
Category: Metabolite Pathway / Metabolic

Summary:
Phosphatidylcholines (PC) are a class of phospholipids that incorporate a phosphocholine headgroup into a diacylglycerol backbone. They are the most abundant phospholipid in eukaryotic cell membranes and has both structural and signalling roles. In eukaryotes, there exist two phosphatidylcholine biosynthesis pathways: the Kennedy pathway and the methylation pathway. The Kennedy pathway begins with the direct phosphorylation of free choline into phosphocholine followed by conversion into CDP-choline and subsequently phosphatidylcholine. It is the major synthesis route in animals. The methylation pathway involves the 3 successive methylations of phosphatidylethanolamine to form phosphatidylcholine. The first reaction of the Kennedy pathway involves the cytosol-localized enzyme choline/ethanolamine kinase catalyzing the conversion of choline into phosphocholine. Second, choline-phosphate cytidylyltransferase, localized to the endoplasmic reticulum membrane, catalyzes the conversion of phosphocholine to CDP-choline. Last, choline/ethanolaminephosphotransferase catalyzes phosphatidylcholine biosynthesis from CDP-choline. It requires either magnesium or manganese ions as cofactors. A parallel Kennedy pathway forms phosphatidylethanolamine from ethanolamine - the only difference being a different enzyme, ethanolamine-phosphate cytidylyltransferase, catalyzing the second step. Phosphatidylethanolamine is also synthesized from phosphatidylserine in the mitochondrial membrane by phosphatidylserine decarboxylase. Phosphatidylethanolamine funnels into the methylation pathway in which phosphatidylethanolamine N-methyltransferase (PEMT) then catalyzes three sequential N-methylation steps to convert phosphatidylethanolamine to phosphatidylcholine. PEMT uses S-adenosyl-L-methionine as a methyl donor.

Reactions and transport:
1. PS(16:1(9Z)/24:1(15Z)) => PE(16:1(9Z)/24:1(15Z)) + Carbon dioxide; catalyst: Phosphatidylserine decarboxylase proenzyme (PISD)
2. PE(16:1(9Z)/24:1(15Z)) + S-Adenosylmethionine => S-Adenosylhomocysteine + PE-NMe(16:1(9Z)/24:1(15Z)); catalyst: Phosphatidylethanolamine N-methyltransferase (PEMT)
3. PE-NMe(16:1(9Z)/24:1(15Z)) + S-Adenosylmethionine => S-Adenosylhomocysteine + PE-NMe2(16:1(9Z)/24:1(15Z)); catalyst: Phosphatidylethanolamine N-methyltransferase (PEMT); EC 2.1.1.71
4. PE-NMe2(16:1(9Z)/24:1(15Z)) + S-Adenosylmethionine => S-Adenosylhomocysteine + PC(16:1(9Z)/24:1(15Z)); catalyst: Phosphatidylethanolamine N-methyltransferase (PEMT); EC 2.1.1.71
5. Ethanolamine + Adenosine triphosphate => Adenosine diphosphate + Hydrogen Ion + O-Phosphoethanolamine; catalyst: Choline kinase alpha (CHKA); EC 2.7.1.82
6. Cytidine triphosphate + O-Phosphoethanolamine => CDP-Ethanolamine + Pyrophosphate; catalyst: Ethanolamine-phosphate cytidylyltransferase (PCYT2); EC 2.7.7.14
7. DG(16:1(9Z)/24:1(15Z)/0:0) + CDP-Ethanolamine => Cytidine monophosphate + PE(16:1(9Z)/24:1(15Z)); catalyst: Choline/ethanolaminephosphotransferase 1 (CEPT1)
8. Choline + Adenosine triphosphate => Adenosine diphosphate + Phosphorylcholine; catalyst: Choline kinase alpha (CHKA)
9. Cytidine triphosphate + Phosphorylcholine => CDP-Choline + Pyrophosphate; catalyst: Choline-phosphate cytidylyltransferase A (PCYT1A); EC 2.7.7.15
10. DG(16:1(9Z)/24:1(15Z)/0:0) + CDP-Choline => Cytidine monophosphate + Hydrogen Ion + PC(16:1(9Z)/24:1(15Z)); catalyst: Choline/ethanolaminephosphotransferase 1 (CEPT1)

Proteins:
Phosphatidylethanolamine N-methyltransferase (PEMT, Q9UBM1); Phosphatidylserine decarboxylase proenzyme (PISD, Q9UG56); Ethanolamine-phosphate cytidylyltransferase (PCYT2, Q99447); Choline/ethanolaminephosphotransferase 1 (CEPT1, Q9Y6K0); Choline kinase alpha (CHKA, P35790); Choline-phosphate cytidylyltransferase A (PCYT1A, P49585)

Metabolites:
Adenosine diphosphate; Adenosine triphosphate; CDP-Choline; CDP-Ethanolamine; Carbon dioxide; Choline; Cytidine monophosphate; Cytidine triphosphate; DG(16:1(9Z)/24:1(15Z)/0:0); Ethanolamine; Hydrogen Ion; O-Phosphoethanolamine; PC(16:1(9Z)/24:1(15Z)); PE(16:1(9Z)/24:1(15Z)); PE-NMe(16:1(9Z)/24:1(15Z)); PE-NMe2(16:1(9Z)/24:1(15Z)); PS(16:1(9Z)/24:1(15Z)); Phosphorylcholine; Pyrophosphate; S-Adenosylhomocysteine; S-Adenosylmethionine

References:
PMID 19915674, PMID 22791820, PMID 10893425, PMID 24387990, PMID 24387991, PMID 7918629, PMID 9083101, PMID 14702039